One subsystem of MGYG000311580.gff (ParkinsonLab/ChickenGIT_modeling), a genome-scale metabolic model of an organism or community that the file does not name: 3 reactions and 1 gene.

1. hydrogen-peroxide:hydrogen-peroxide oxidoreductase, EC 1.11.1.6, 1.11.1.21
   2 H2O2 => 2 H2O + O2  (cytosol)
   Genes: MGYG000311580_21_40625_42313
   KEGG R00009; MetaNetX MNXR96455

2. methanol:hydrogen-peroxide oxidoreductase, EC 1.11.1.6, 1.11.1.21
   H2O2 + Methanol => 2 H2O + Formaldehyde  (cytosol)
   Genes: MGYG000311580_21_40625_42313
   KEGG R00602; MetaNetX MNXR103159

3. Hydorogen-peroxide:hydrogen-peroxide oxidoreductase, EC 1.11.1.6, 1.11.1.21
   4 O2 + 2 3-Hydroxyanthranilate => 2 H+ + 2 H2O2 + 2 O2- + Cinnavalininate  (cytosol)
   Genes: MGYG000311580_21_40625_42313

Subsystem: PWY2